One subsystem of AGORA2 Bacteroides caccae CL03T12C61, a genome-scale metabolic model of Bacteroides caccae CL03T12C61, version 2.01: 10 reactions and 16 genes.

- 2-Oxosuccinamate + H2O ⇌ Ammonium + Oxaloacetate in the cytosol. 2-oxosuccinamate amidohydrolase, encoded by HMPREF1061_RS20470.
- 2-Oxoglutarate + L-aspartate ⇌ L-glutamate + Oxaloacetate in the cytosol. Aspartate Transaminase (EC 2.6.1.1), encoded by 997873.3.1532.peg or 997873.3.4124.peg or 997873.3.91.peg. Rhea 21827; KEGG R00355; MetaNetX MNXR96079.
- L-alanine ⇌ D-alanine in the cytosol. Alanine Racemase (EC 5.1.1.1), encoded by 997873.3.205.peg. Rhea 20252; KEGG R00401; MetaNetX MNXR95693.
- 2 D-alanine + ATP → ADP + D-Alanyl-D-alanine + H+ + phosphate in the cytosol. D-alanine--D-alanine ligase (EC 6.3.2.4), no gene assigned. MetaNetX MNXR614.
- N(omega)-(L-Arginino)succinate ⇌ L-arginine + Fumarate in the cytosol. Argininosuccinate Lyase (EC 4.3.2.1), encoded by 997873.3.35_25.peg or 997873.3.3594_26.peg. Rhea 24023; KEGG R01086; MetaNetX MNXR95948.
- L-aspartate + ATP + L-citrulline → AMP + N(omega)-(L-Arginino)succinate + H+ + Diphosphate in the cytosol. Argininosuccinate Synthase (EC 6.3.4.5), encoded by 997873.3.3585_23.peg. Rhea 10935; KEGG R01954; MetaNetX MNXR95949.
- L-aspartate + ATP + L-glutamine + H2O → AMP + L-asparagine + L-glutamate + H+ + Diphosphate in the cytosol. Asparagine Synthase (Glutamine-Hydrolysing) (EC 6.3.5.4), encoded by 997873.3.2261_11.peg. Rhea 12231; KEGG R00578; MetaNetX MNXR96059.
- L-asparagine + H2O → L-aspartate + Ammonium in the cytosol. L-Asparagine Amidohydrolase / Cyanoamino Acid Metabolism / Nitrogen Metabolism Ec:3.5.1.1 Ec:3.5.1.38, encoded by 997873.3.112_15.peg or 997873.3.113_15.peg or 997873.3.2283_16.peg or 997873.3.3033_15.peg. MetaNetX MNXR81754.
- L-aspartate + ATP + Ammonium → AMP + L-asparagine + H+ + Diphosphate in the cytosol. asparagine synthetase (EC 6.3.1.1), encoded by 997873.3.4275.peg. MetaNetX MNXR81756.
- L-aspartate → Fumarate + Ammonium in the cytosol. L-aspartase (EC 4.3.1.1), encoded by HMPREF1061_RS07870 or aspA [WP_005675390.1]. Rhea 16604; KEGG R00490; MetaNetX MNXR96099.

Genes: HMPREF1061_RS20470, 997873.3.205.peg, 997873.3.35_25.peg, 997873.3.3594_26.peg, 997873.3.3585_23.peg, 997873.3.2261_11.peg, 997873.3.4275.peg, HMPREF1061_RS07870, aspA, 997873.3.1532.peg, 997873.3.4124.peg, 997873.3.91.peg, 997873.3.112_15.peg, 997873.3.113_15.peg, 997873.3.2283_16.peg, 997873.3.3033_15.peg

Subsystem: Alanine and aspartate metabolism